Butanoate metabolism in an organism or community that the file does not name
Subsystem of Pseudomonas_SEED_model (YongNie-PKU/GSMM-models), a genome-scale metabolic model of an organism or community that the file does not name. It holds 4 reactions and 11 genes.
The model file names no subsystems; reactions are grouped by the subsystem or pathway that their identifiers have in BiGG, VMH, KEGG or MetaCyc, so a group may be only a fragment of its pathway.

1. rxn02768 (rxn02768_c0), EC 4.2.1.-, 4.2.1.167
   H2O + Glutaconyl-1-CoA <-> 2-Hydroxyglutaryl-CoA  (cytosol_0)
   Genes: QKJ36155.1

2. R Butane 2 3 diol NAD plus oxidoreductase (rxn02112_c0), EC 1.1.1.4
   NAD + BDOH <-> NADH + H+ + ACTN  (cytosol_0)
   Genes: QKJ36356.1

3. Acetoin racemase (rxn02115_c0), EC 5.1.2.4
   ACTN <-> (S)-Acetoin  (cytosol_0)
   Genes: QKJ34032.1

4. Acetoacetate:CoA ligase (AMP-forming) (rxn00988_c0), EC 6.2.1.16
   ATP + CoA + Acetoacetate -> PPi + AMP + H+ + Acetoacetyl-CoA  (cytosol_0)
   Genes: QKJ35433.1 or (QKJ35306.1 and (QKJ36222.1 or QKJ35456.1 or QKJ37356.1 or QKJ35701.1 or QKJ37355.1 or QKJ34627.1))